One subsystem of bin33_IDBA_re-assembly_contigs.fa_assembly.RAST.mdl (vicru93/Community-scale-metabolic-modelling-in-AD), a genome-scale metabolic model of an organism or community that the file does not name: 9 reactions and 4 genes.
The model file names no subsystems; reactions are grouped by the subsystem or pathway that their identifiers have in BiGG, VMH, KEGG or MetaCyc, so a group may be only a fragment of its pathway.

reaction | equation | compartment | EC | gene rule | PMID
L-Tyrosine:2-oxoglutarate aminotransferase | 2-Oxoglutarate + L-Tyrosine <-> L-Glutamate + p-hydroxyphenylpyruvate | cytosol | 2.6.1.1, 2.6.1.5, 2.6.1.57, 2.6.1.9 | (bin33_IDBA_re-assembly_contigs.fa_assembly.RAST.CDS.386 and bin33_IDBA_re-assembly_contigs.fa_assembly.RAST.CDS.386_mRNA) or (bin33_IDBA_re-assembly_contigs.fa_assembly.RAST.CDS.1576_mRNA and bin33_IDBA_re-assembly_contigs.fa_assembly.RAST.CDS.1576) | -
all-trans-octaprenyl-diphosphate:4-hydroxybenzoate 3-octaprenyltransferase | 4-Hydroxybenzoate + Farnesylfarnesylgeraniol -> 3-Octaprenyl-4-hydroxybenzoate + PPi + H+ | cytosol | 2.5.1.39, 2.5.1.- | - | -
3-octaprenyl-4-hydroxybenzoate carboxy-lyase | H+ + 3-Octaprenyl-4-hydroxybenzoate -> CO2 + 2-Octaprenylphenol | cytosol | 4.1.1.- | - | -
Chorismate hydroxymutase | Chorismate -> Isochorismate | cytosol | 5.4.4.2, 5.4.99.6 | - | -
2-succinyl-5-enolpyruvyl-6-hydroxy-3-cyclohexene-1-carboxylate synthase | 2-Oxoglutarate + H+ + Isochorismate -> CO2 + 2-Succinyl-5-enolpyruvyl-6-hydroxy-3-cyclohexene-1-carboxylate | cytosol | 2.2.1.9 | - | -
2-succinyl-6-hydroxy-2,4-cyclohexadiene-1-carboxylate synthase | 2-Succinyl-5-enolpyruvyl-6-hydroxy-3-cyclohexene-1-carboxylate -> SHCHC + Pyruvate | cytosol | 4.2.99.20 | - | -
(1R,6R)-6-hydroxy-2-succinylcyclohexa-2,4-diene-1-carboxylate hydrolyase (2-succinylbenzoate-forming) | SHCHC -> H2O + Succinylbenzoate | cytosol | 4.2.1.113 | - | -
O-Succinylbenzoate:CoA ligase (AMP-forming) | Succinylbenzoate + ATP + CoA -> PPi + AMP + H+ + Succinylbenzoyl-CoA | cytosol | 6.2.1.26 | - | -
S-adenosyl-L-methionine:3-(all-trans-octaprenyl)benzene-1,2-diol 2-O-methyltransferase | S-Adenosyl-L-methionine + 2-Octaprenyl-6-hydroxyphenol -> S-Adenosyl-homocysteine + H+ + 2-Octaprenyl-6-methoxyphenol | cytosol | 2.1.1.222 | - | -

Genes: bin33_IDBA_re-assembly_contigs.fa_assembly.RAST.CDS.386, bin33_IDBA_re-assembly_contigs.fa_assembly.RAST.CDS.386_mRNA, bin33_IDBA_re-assembly_contigs.fa_assembly.RAST.CDS.1576_mRNA, bin33_IDBA_re-assembly_contigs.fa_assembly.RAST.CDS.1576

Subsystem: Ubiquinone and other terpenoid-quinone biosynthesis